Lactobacillus plantarum strain P67 (Tjmoutinho/Lactobacillus): Galactose metabolism
Organism: Lactiplantibacillus plantarum
16 reactions and 21 genes.
The model file names no subsystems; reactions are grouped by the subsystem or pathway that their identifiers have in BiGG, VMH, KEGG or MetaCyc, so a group may be only a fragment of its pathway.

reaction | equation | compartment | EC | gene rule | PMID
rxn00214_c: UDPglucose 4-epimerase | UDP-glucose <=> UDP-galactose | cytosol | 5.1.3.2 | 1590_._332_._peg_._1611 or 1590_._332_._peg_._3029 or 1590_._332_._peg_._736 or 1590_._332_._peg_._953 | -
rxn00358_c: UDP-D-galactopyranose furanomutase | UDP-galactose <=> UDP-D-galacto-1,4-furanose | cytosol | 5.4.99.9 | 1590_._332_._peg_._2838 or 1590_._332_._peg_._3015 | -
rxn00355_c: UTP:alpha-D-galactose-1-phosphate uridylyltransferase | UTP + D-Galactose 1-phosphate <=> PPi + UDP-galactose | cytosol | 2.7.7.10 | 1590_._332_._peg_._332 or 1590_._332_._peg_._737 | -
rxn02318_c: D-Galactose 6-phosphate ketol-isomerase | 6-Phospho-D-galactose <=> D-Tagatose 6-phosphate | cytosol | 5.3.1.26 | 1590_._332_._peg_._676 | -
rxn02316_c: UTP:D-Tagatose 6-phosphate 1-phosphotransferase | UTP + D-Tagatose 6-phosphate <=> UDP + H+ + D-Tagatose 1,6-biphosphate | cytosol | 2.7.1.11 | 1590_._332_._peg_._1442 or 1590_._332_._peg_._2625 | -
rxn02315_c: CTP:D-Tagatose 6-phosphate 1-phosphotransferase | CTP + D-Tagatose 6-phosphate <=> H+ + CDP + D-Tagatose 1,6-biphosphate | cytosol | 2.7.1.11 | 1590_._332_._peg_._1442 or 1590_._332_._peg_._2625 | -
rxn02314_c: ATP:D-tagatose-6-phosphate 1-phosphotransferase | ATP + D-Tagatose 6-phosphate <=> ADP + H+ + D-Tagatose 1,6-biphosphate | cytosol | 2.7.1.11, 2.7.1.144, 2.7.1.56 | 1590_._332_._peg_._1601 or 1590_._332_._peg_._1189 or (1590_._332_._peg_._1442 or 1590_._332_._peg_._2625) or 1590_._332_._peg_._735 | -
rxn02317_c: ITP:D-Tagatose 6-phosphate 1-phosphotransferase | ITP + D-Tagatose 6-phosphate <=> H+ + IDP + D-Tagatose 1,6-biphosphate | cytosol | 2.7.1.11 | 1590_._332_._peg_._1442 or 1590_._332_._peg_._2625 | -
rxn03856_c: Galactitol-1-phosphate:NAD oxidoreductase | NAD + Galactitol 1-phosphate <=> NADH + H+ + D-Tagatose 6-phosphate | cytosol | 1.1.1.-, 1.1.1.251 | 1590_._332_._peg_._684 or 1590_._332_._peg_._684 | -
rxn02596_c: a-galactosidase (stachyose) | H2O + Stachyose => Galactose + Melitose | cytosol | 3.2.1.22 | 1590_._332_._peg_._579 or 1590_._332_._peg_._732 | -
rxn00817_c: melibiose galactohydrolase | H2O + Melibiose <=> D-Glucose + Galactose | cytosol | 3.2.1.22 | 1590_._332_._peg_._579 or 1590_._332_._peg_._732 | -
rxn00808_c: ATP:D-galactose 1-phosphotransferase | ATP + Galactose <=> ADP + H+ + D-Galactose 1-phosphate | cytosol | 2.7.1.6 | 1590_._332_._peg_._735 | -
rxn00818_c: Raffinose galactohydrolase | H2O + Melitose => Sucrose + Galactose | cytosol | 3.2.1.22 | 1590_._332_._peg_._579 or 1590_._332_._peg_._732 | -
rxn00575_c: sucrose glucohydrolase | H2O + Sucrose => D-Glucose + D-Fructose | cytosol | 3.2.1.10, 3.2.1.20, 3.2.1.48 | 1590_._332_._peg_._568 or 1590_._332_._peg_._583 or 1590_._332_._peg_._586 | -
rxn00783_c: 2-dehydro-3-deoxy-D-galactonate-6-phosphate D-glyceraldehyde-3-phosphate-lyase (pyruvate-forming) | 2-Dehydro-3-deoxy-D-galactonate 6-phosphate <=> Pyruvate + Glyceraldehyde3-phosphate | cytosol | 4.1.2.21, 4.1.2.55 | 1590_._332_._peg_._2900 | -
rxn03838_c: rxn03838 | H2O + Manninotriose => Galactose + Melibiose | cytosol | 3.2.1.22 | 1590_._332_._peg_._579 or 1590_._332_._peg_._732 | -